Cardiolipin Biosynthesis CL(16:0/20:5(5Z,8Z,11Z,14Z,17Z)/18:2(9Z,12Z)/20:2(11Z,14Z)) (SMP0207624)

Organism: Homo sapiens
Category: Metabolite Pathway / Metabolic

Description
Cardiolipin (CL) is an important component of the inner mitochondrial membrane where it constitutes about 20% of the total lipid composition. It is essential for the optimal function of numerous enzymes that are involved in mitochondrial energy metabolism (Wikipedia). Cardiolipin biosynthesis occurs mainly in the mitochondria, but there also exists an alternative synthesis route for CDP-diacylglycerol that takes place in the endoplasmic reticulum. This second route may supplement this pathway. All membrane-localized enzymes are coloured dark green in the image. First, dihydroxyacetone phosphate (or glycerone phosphate) from glycolysis is used by the cytosolic enzyme glycerol-3-phosphate dehydrogenase [NAD(+)] to synthesize sn-glycerol 3-phosphate. Second, the mitochondrial outer membrane enzyme glycerol-3-phosphate acyltransferase esterifies an acyl-group to the sn-1 position of sn-glycerol 3-phosphate to form 1-acyl-sn-glycerol 3-phosphate (lysophosphatidic acid or LPA). Third, the enzyme 1-acyl-sn-glycerol-3-phosphate acyltransferase converts LPA into phosphatidic acid (PA or 1,2-diacyl-sn-glycerol 3-phosphate) by esterifying an acyl-group to the sn-2 position of the glycerol backbone. PA is then transferred to the inner mitochondrial membrane to continue cardiolipin synthesis. Fourth, magnesium-dependent phosphatidate cytidylyltransferase catalyzes the conversion of PA into CDP-diacylglycerol. Fifth, CDP-diacylglycerol--glycerol-3-phosphate 3-phosphatidyltransferase synthesizes phosphatidylglycerophosphate (PGP). Sixth, phosphatidylglycerophosphatase and protein-tyrosine phosphatase dephosphorylates PGP to form phosphatidylglycerol (PG). Last, cardiolipin synthase catalyzes the synthesis of cardiolipin by transferring a phosphatidyl group from a second CDP-diacylglycerol to PG. It requires a divalent metal cation cofactor.

Reactions among these elements
1. Dihydroxyacetone phosphate + NADH => Glycerol 3-phosphate + NAD; catalysed by Glycerol-3-phosphate dehydrogenase [NAD(+)], cytoplasmic (GPD1)
2. CDP-DG(16:0/20:5(5Z,8Z,11Z,14Z,17Z)) + Glycerol 3-phosphate => PGP(16:0/20:5(5Z,8Z,11Z,14Z,17Z)) + Cytidine monophosphate; catalysed by CDP-diacylglycerol--glycerol-3-phosphate 3-phosphatidyltransferase, mitochondrial
3. LysoPA(16:0/0:0) + Eicosapentaenoyl-CoA => Coenzyme A + PA(16:0/20:5(5Z,8Z,11Z,14Z,17Z)); catalysed by 1-Acyl-sn-glycerol-3-phosphate acyltransferase epsilon

Proteins
Glycerol-3-phosphate dehydrogenase [NAD(+)], cytoplasmic (GPD1, P21695); 1-Acyl-sn-glycerol-3-phosphate acyltransferase epsilon (AGPAT5, Q9NUQ2); Phosphatidate cytidylyltransferase 2 (CDS2, O95674); CDP-diacylglycerol--glycerol-3-phosphate 3-phosphatidyltransferase, mitochondrial (PGS1, Q32NB8); Phosphatidylglycerophosphatase and protein-tyrosine phosphatase 1 (PTPMT1, Q8WUK0); Cardiolipin synthase (CRLS1, Q9UJA2); Glycerol-3-phosphate acyltransferase

Genes in the diagram
GPAM

Metabolites
CDP-DG(16:0/20:5(5Z,8Z,11Z,14Z,17Z)); Coenzyme A; Cytidine monophosphate; Cytidine triphosphate; Dihydroxyacetone phosphate; Eicosapentaenoyl-CoA; Glycerol 3-phosphate; Hydrogen Ion; LysoPA(16:0/0:0); NAD; NADH; PA(16:0/20:5(5Z,8Z,11Z,14Z,17Z)); PG(16:0/16:0); PGP(16:0/20:5(5Z,8Z,11Z,14Z,17Z)); Phosphate; Pyrophosphate; Water

References
PMID 16678169, PMID 21173190, PMID 22409430, PMID 16460752, PMID 24549054, PMID 7772607, PMID 14702039, PMID 17974005